Fluorobenzoate degradation in Escherichia coli 99 0839
Subsystem of AGORA2 Escherichia coli 99 0839, a genome-scale metabolic model of Escherichia coli 99 0839, version 2.01. It holds 3 reactions and 1 gene.

1. 3-fluorocyclohexadiene-cis,cis-1,2-diol-1-carboxylate:NAD+oxidoreductase (decarboxylating) (3FCHDCOR)
   3-Fluorocyclohexadiene-cis,cis-1,2-diol-1-carboxylate + NAD+ → 3-Fluorocatechol + CO2 + NADH  (cytosol)
   Genes: WP_000347633.1

2. 4-fluorocyclohexadiene-cis,cis-1,2-diol-1-carboxylate:NAD+oxidoreductase (decarboxylating) (4FCHDCOR)
   4-Fluorocyclohexadiene-cis,cis-1,2-diol-1-carboxylate + NAD+ ⇌ 4-Fluorocatechol + CO2 + NADH  (cytosol)
   Genes: WP_000347633.1

3. 5-Fluorocyclohexadiene-cis,cis-1,2-diol-1-carboxylate:NAD+oxidoreductase (decarboxylating) (5FCHDCOR)
   5-Fluorocyclohexadiene-cis,cis-1,2-diol-1-carboxylate + NAD+ ⇌ 4-Fluorocatechol + CO2 + NADH  (cytosol)
   Genes: WP_000347633.1